Tyrosine metabolism in Clostridium sp Marseille P299
Subsystem of AGORA2 Clostridium sp Marseille P299, a genome-scale metabolic model of Clostridium sp Marseille P299, version 2.01. It holds 3 reactions and 8 genes.

- Nicotinamide adenine dinucleotide + Prephenate → 3-(4-hydroxyphenyl)pyruvate + Carbon dioxide + Nicotinamide adenine dinucleotide - reduced in the cytosol. prephenate dehydrogenase (EC 1.3.1.12), encoded by BN4220_RS14180 or BN4220_RS14175.
- 2-Oxoglutarate + L-tyrosine ⇌ 3-(4-hydroxyphenyl)pyruvate + L-glutamate in the cytosol. Tyrosine Transaminase (EC 2.6.1.1, 2.6.1.5, 2.6.1.57, 2.6.1.9), encoded by (BN4220_RS17520 or BN4220_RS19220 or BN4220_RS01390 or BN4220_RS17615 or BN4220_RS08660) or BN4220_RS08660 or BN4220_RS08660 or BN4220_RS08665.
- Nicotinamide adenine dinucleotide phosphate + Prephenate → 3-(4-hydroxyphenyl)pyruvate + Carbon dioxide + Nicotinamide adenine dinucleotide phosphate - reduced in the cytosol. PrephenateNADP+ oxidoreductase(decarboxylating) (EC 1.3.1.13), encoded by BN4220_RS14180.